One subsystem of AGORA2 Escherichia coli DEC10F, a genome-scale metabolic model of Escherichia coli DEC10F, version 2.01: 29 reactions and 37 genes.

reaction | equation | compartment | EC | gene rule | PMID
5-dehydro-D-gluconate reductase | 5-Dehydro-D-gluconate + H+ + NADPH ⇌ D-gluconate + NADP+ | cytosol | 1.1.1.69 | - | -
Gluconate dehydratase | D-gluconate → 2-Dehydro-3-deoxy-D-gluconate + H2O | cytosol | 4.2.1.39 | WP_001273780.1 | -
gluconokinase | ATP + D-gluconate → 6-Phospho-D-gluconate + ADP + H+ | cytosol | 2.7.1.12 | (WP_000108330.1 or BD14_RS04970) or (BD14_RS04970 or WP_000108330.1) | -
6-phosphogluconate dehydratase | 6-Phospho-D-gluconate → 2-Dehydro-3-deoxy-D-gluconate 6-phosphate + H2O | cytosol | 4.2.1.12 | 868185.3.2809_2.peg | -
2-dehydro-3-deoxy-phosphogluconate aldolase | 2-Dehydro-3-deoxy-D-gluconate 6-phosphate → Glyceraldehyde 3-phosphate + Pyruvate | cytosol | 4.1.2.14 | - | -
2-Deoxy-D-ribose-5-phosphate acetaldehyde-lyase | 2-deoxy-D-ribose 5-phosphate(2-) ⇌ Acetaldehyde + Glyceraldehyde 3-phosphate | cytosol | 4.1.2.4 | BD14_RS25495 | -
Transaldolase | Glyceraldehyde 3-phosphate + Sedoheptulose 7-phosphate ⇌ D-Erythrose 4-phosphate + D-Fructose 6-phosphate | cytosol | 2.2.1.2 | 868185.3.277_41.peg or 868185.3.3670_41.peg | -
Sedoheptulose 1,7-bisphosphate D-glyceraldehyde-3-phosphate-lyase | Sedoheptulose 1,7-bisphosphate ⇌ Dihydroxyacetone phosphate + D-Erythrose 4-phosphate | cytosol | 4.1.2.13 | (BD14_RS08150 or BD14_RS32035) or BD14_RS12525 | -
Transketolase | D-Erythrose 4-phosphate + D-xylulose 5-phosphate(2-) ⇌ D-Fructose 6-phosphate + Glyceraldehyde 3-phosphate | cytosol | 2.2.1.1 | 868185.3.3671_42.peg or 868185.3.4160_42.peg | -
D-xylulose-5-phosphate:thiamin diphosphate glycolaldehydetransferase | H+ + Thiamine diphosphate + D-xylulose 5-phosphate(2-) ⇌ alpha,beta-Dihydroxyethyl-ThDP + Glyceraldehyde 3-phosphate | cytosol | - | WP_000006806.1 | -
Transketolase | alpha-D-Ribose 5-phosphate + D-xylulose 5-phosphate(2-) ⇌ Glyceraldehyde 3-phosphate + Sedoheptulose 7-phosphate | cytosol | 2.2.1.1 | 868185.3.3671_42.peg or 868185.3.4160_42.peg | -
ATPSedoheptulose 7-phosphate 1-phosphotransferase | ATP + Sedoheptulose 7-phosphate → ADP + H+ + Sedoheptulose 1,7-bisphosphate | cytosol | 2.7.1.11 | BD14_RS04315 | -
Phosphogluconate Dehydrogenase | 6-Phospho-D-gluconate + NADP+ → CO2 + NADPH + D-ribulose 5-phosphate(2-) | cytosol | 1.1.1.351, 1.1.1.44 | 868185.3.3114_18.peg | -
Ribulose 5-Phosphate 3-Epimerase | D-ribulose 5-phosphate(2-) ⇌ D-xylulose 5-phosphate(2-) | cytosol | 5.1.3.1 | WP_000816280.1 or BD14_RS05230 | -
Ribose-5-Phosphate Isomerase | alpha-D-Ribose 5-phosphate ⇌ D-ribulose 5-phosphate(2-) | cytosol | 5.3.1.6 | 868185.3.5561_40.peg | -
Deoxyribokinase | ATP + 2-deoxy-D-ribose → 2-deoxy-D-ribose 5-phosphate(2-) + ADP + H+ | cytosol | 2.7.1.15 | BD14_RS03460 or WP_000621656.1 or WP_001300603.1 | -
2-Deoxy-D-Ribose 1-Phosphate 1, 5-Phosphomutase Ec:5.4.2.7 | 2-Deoxy-D-ribose 1-phosphate ⇌ 2-deoxy-D-ribose 5-phosphate(2-) | cytosol | 5.4.2.7 | (WP_000090578.1 or WP_000816471.1 or BD14_RS25485) or BD14_RS26510 | -
glucose 6-phosphate dehydrogenase | D-Glucose 6-phosphate + NADP+ → 6-phospho-D-glucono-1,5-lactone + H+ + NADPH | cytosol | - | BD14_RS14165 or WP_000301727.1 | -
6-Phosphogluconolactonase | 6-phospho-D-glucono-1,5-lactone + H2O → 6-Phospho-D-gluconate + H+ | cytosol | 3.1.1.31 | 868185.3.1290_32.peg | -
Glucose dehydrogenase (ubiquinone-8 as acceptor), periplasmatic | D-glucose [periplasm] + H2O [periplasm] + Ubiquinone-8 [cytosol] → D-gluconate [periplasm] + H+ [periplasm] + Ubiquinol-8 [cytosol] | several | - | - | -
beta-D-Glucose:quinone 1-oxoreductase (menaquinone) | beta D-glucose + Menaquinone 8 ⇌ Gluconolactone + Menaquinol 8 | cytosol | - | 868185.3.395_17.peg | -
beta-D-Glucose:quinone 1-oxoreductase (ubiquinone), irreversible | beta D-glucose + Ubiquinone-8 → Gluconolactone + Ubiquinol-8 | cytosol | - | 868185.3.395_17.peg | -
ATP:Sedoheptulose 1-Phosphotransferase | Sedoheptulose + ATP ⇌ Sedoheptulose 1-phosphate + ADP + H+ | cytosol | 2.7.1.3 | BD14_RS00060 | -
L-idonate 5-dehydrogenase | 5-Dehydro-D-gluconate + H+ + NADH ⇌ L-Idonate + NAD+ | cytosol | 1.1.1.264 | - | -
Phosphopentomutase | alpha-D-Ribose 1-phosphate ⇌ alpha-D-Ribose 5-phosphate | cytosol | 5.4.2.-, 5.4.2.2, 5.4.2.7 | (WP_000816471.1 or BD14_RS25485 or WP_000090578.1) or (BD14_RS16880 or WP_000775799.1) or BD14_RS26510 | -
Ribokinase | ATP + D-ribose → ADP + H+ + alpha-D-Ribose 5-phosphate | cytosol | 2.7.1.15 | WP_000621656.1 or BD14_RS03460 or WP_001300603.1 | -
D-Ribulokinase | ATP + D-ribulose → ADP + H+ + D-ribulose 5-phosphate(2-) | cytosol | 2.7.1.47 | (WP_000951783.1 or BD14_RS25060) or (WP_001195587.1 or BD14_RS12490) | -
L-ribulokinase (L-ribulose) | ATP + L-Ribulose → ADP + H+ + L-Ribulose 5-phosphate | cytosol | 2.7.1.16 | WP_000951783.1 or BD14_RS25060 | -
Xylulokinase | ATP + D-xylulose → ADP + H+ + D-xylulose 5-phosphate(2-) | cytosol | 2.7.1.17 | BD14_RS02535 | -

Subsystem: Pentose phosphate pathway